Actinobacillus pleuropneumoniae L20 (Tharos-ux/miscoto_tp): beta-Alanine metabolism
Organism: Actinobacillus pleuropneumoniae serovar 5b str. L20
3 reactions and 3 genes.

reaction | equation | compartment | EC | gene rule | PMID
ABUTD: Aminobutyraldehyde dehydrogenase | H2O + NAD+ + 4-Aminobutanal -> 2 H+ + NADH + 4-Aminobutanoate | cytosol | 1.2.1.19 | g.1403.peg.1497 or g.1403.peg.935 or g.1403.peg.1005 | -
ABUTR: 4-Aminobutyraldehyde:nad[c]+ oxidoreductase | H2O + NADP+ + 4-Aminobutanal <-> 2 H+ + NADPH + 4-Aminobutanoate | cytosol | 1.2.1.3 | g.1403.peg.1497 | -
BAMPPALDOX: beta-Aminopropion aldehyde:NAD+ oxidoreductase | H2O + NAD+ + beta-Aminopropion aldehyde -> 2 H+ + NADH + beta-alanine | cytosol | 1.2.1.36 | g.1403.peg.1497 | -

Genes: g.1403.peg.1497, g.1403.peg.935, g.1403.peg.1005